Fatty acid synthesis in Bacillus subtilis subsp. subtilis str. 168
Subsystem of AzH1_transposed_filled_constrained (YahyaFarooqi/AntiGEM), a genome-scale metabolic model of Bacillus subtilis subsp. subtilis str. 168. It holds 7 reactions and 9 genes.
The model file names no subsystems; reactions are grouped by the subsystem or pathway that their identifiers have in BiGG, VMH, KEGG or MetaCyc, so a group may be only a fragment of its pathway.

1. B-ketoacyl synthetase (Iso-C14:0) (KAS1), EC 2.3.1.41
   14 H+ + Isobutyryl-CoA + 5 Malonyl CoA + 10 Nicotinamide adenine dinucleotide phosphate - reduced -> 5 CO2 + 6 Coenzyme A + Fatty acid (Iso-C14:0) + 4 H2O + 10 Nicotinamide adenine dinucleotide phosphate  (cytosol)
   Genes: (fabD and fabF and fabG and fabHA and fabI and ycsD) or (fabD and fabF and fabG and fabHB and fabL and fabZ)
   MetaNetX MNXR100907

2. B-ketoacyl synthetase (octadecanoate) (KAS13), EC 2.3.1.41
   Acetyl-CoA + 23 H+ + 8 Malonyl CoA + 16 Nicotinamide adenine dinucleotide phosphate - reduced -> 8 CO2 + 9 Coenzyme A + 7 H2O + 16 Nicotinamide adenine dinucleotide phosphate + Octadecanoate (n-C18:0)  (cytosol)
   Genes: (fabD and fabF and fabG and fabHA and fabI and ycsD) or (fabD and fabF and fabG and fabHB and fabL and fabZ)
   MetaNetX MNXR100911

3. B-ketoacyl synthetase (Iso-C15:0) (KAS3), EC 2.3.1.41
   14 H+ + Isovaleryl-CoA + 5 Malonyl CoA + 10 Nicotinamide adenine dinucleotide phosphate - reduced -> 5 CO2 + 6 Coenzyme A + Fatty acid (Iso-C15:0) + 4 H2O + 10 Nicotinamide adenine dinucleotide phosphate  (cytosol)
   Genes: (fabD and fabF and fabG and fabHB and fabL and fabZ) or (fabD and fabF and fabG and fabHA and fabI and ycsD)
   MetaNetX MNXR100919

4. B-ketoacyl synthetase (Anteiso-C15:0) (KAS4), EC 2.3.1.41
   2-Methylbutanoyl-CoA + 14 H+ + 5 Malonyl CoA + 10 Nicotinamide adenine dinucleotide phosphate - reduced -> 5 CO2 + 6 Coenzyme A + Fatty acid (Anteiso-C15:0) + 4 H2O + 10 Nicotinamide adenine dinucleotide phosphate  (cytosol)
   Genes: (fabD and fabF and fabG and fabHA and fabI and ycsD) or (fabD and fabF and fabG and fabHB and fabL and fabZ)
   MetaNetX MNXR100920

5. B-ketoacyl synthetase (Iso-C16:0) (KAS6), EC 2.3.1.41
   17 H+ + Isobutyryl-CoA + 6 Malonyl CoA + 12 Nicotinamide adenine dinucleotide phosphate - reduced -> 6 CO2 + 7 Coenzyme A + Fatty acid (iso-C16:0) + 5 H2O + 12 Nicotinamide adenine dinucleotide phosphate  (cytosol)
   Genes: (fabD and fabF and fabG and fabHA and fabI and ycsD) or (fabD and fabF and fabG and fabHB and fabL and fabZ)
   MetaNetX MNXR100922

6. B-ketoacyl synthetase (Iso-C17:0) (KAS11), EC 2.3.1.41
   17 H+ + Isovaleryl-CoA + 6 Malonyl CoA + 12 Nicotinamide adenine dinucleotide phosphate - reduced -> 6 CO2 + 7 Coenzyme A + Fatty acid (Iso-C17:0) + 5 H2O + 12 Nicotinamide adenine dinucleotide phosphate  (cytosol)
   Genes: (fabD and fabF and fabG and fabHA and fabI and ycsD) or (fabD and fabF and fabG and fabHB and fabL and fabZ)
   MetaNetX MNXR100909

7. B-ketoacyl synthetase (Anteiso-C17:0) (KAS12), EC 2.3.1.41
   2-Methylbutanoyl-CoA + 17 H+ + 6 Malonyl CoA + 12 Nicotinamide adenine dinucleotide phosphate - reduced -> 6 CO2 + 7 Coenzyme A + Fatty acid (Anteiso-C17:0) + 5 H2O + 12 Nicotinamide adenine dinucleotide phosphate  (cytosol)
   Genes: (fabD and fabF and fabG and fabI and ycsD) or (fabD and fabF and fabG and fabHB and fabL and fabZ)
   MetaNetX MNXR100910